One subsystem of SRR9220011.asm1 (Gibbons-Lab/2021_microbiome_course_data), a genome-scale metabolic model of an organism or community that the file does not name: 3 reactions and 1 gene.
The model file names no subsystems; reactions are grouped by the subsystem or pathway that their identifiers have in BiGG, VMH, KEGG or MetaCyc, so a group may be only a fragment of its pathway.

- 2-Aminoethylphosphonate + Pyruvate <-> L-Alanine + Phosphonoacetaldehyde + H+ in the cytosol. 2 aminoethylphosphonate pyruvate transaminase, no gene assigned.
- NADH + O2 + Phosphonoacetaldehyde <-> H2O + NAD+ + Phosphonoacetate in the cytosol. Phosphonoaldehyde dehydrogenase   NADH, no gene assigned.
- H2O + Phosphonoacetate -> Acetate + Phosphate in the cytosol. Phosphonoacetate hydrolase, encoded by k141_43_93.

Subsystem: Phosphonate and phosphinate metabolism